One subsystem of iCN718 strain model 1100841.3, a genome-scale metabolic model of Acinetobacter baumannii strain 1100841.3: 17 reactions and 37 genes.

reaction | equation | compartment | EC | gene rule | PMID
5 carboxymethyl 2 hydroxymuconate delta isomerase | 5-Carboxymethyl-2-hydroxymuconate → 5-Carboxy-2-oxohept-3-enedioate | cytosol | 5.3.3.10 | ABAYE1465 | -
Maleylacetoacetate isomerase | 4 Maleylacetoacetate C8H6O6 → 4 Fumarylacetoacetate C8H6O6 | cytosol | 5.2.1.2 | ABAYE0067 | -
Fumarylacetoacetase | 4 Fumarylacetoacetate C8H6O6 + H2O ⇌ Acetoacetate + Fumarate + H+ | cytosol | 3.7.1.2 | ABAYE0068 | -
3,4-Dihydroxyphenylethyleneglycol NAD+ oxidoreductase | 3,4-Dihydroxymandelaldehyde + H+ + NADH ⇌ 3,4-Dihydroxyphenylethyleneglycol + NAD+ | cytosol | 1.1.1.1 | ABAYE0763 or ABAYE1463 or ABAYE1522 or ABAYE1861 or p2ABAYE0004 or p3ABAYE0020 or p3ABAYE0024 | -
Tyrosine transaminase | 2-Oxoglutarate + L-Tyrosine ⇌ 3-(4-Hydroxyphenyl)pyruvate + L-Glutamate | cytosol | 2.6.1.1, 2.6.1.5, 2.6.1.57 | ABAYE3130 or ABAYE3795 or ABAYE0951 | -
4 Hydroxyphenylpyruvateoxygen oxidoreductase | 3-(4-Hydroxyphenyl)pyruvate + O2 → CO2 + Homogentisate | cytosol | 1.13.11.27 | ABAYE0064 | -
HGENT | Homogentisate + NADPH + O2 ⇌ CO2 + Genald + NADP+ | cytosol | - | - | -
FBFM2 | NADH + O2 + Tyramine ⇌ Dopamine + NAD+ | cytosol | - | ABAYE0129 or ABAYE0435 or ABAYE2606 or ABAYE2614 | -
CAOPT3 | Dopamine + O2 ⇌ 3,4-Dihydroxyphenylacetaldehyde + Hydrogen peroxide + Ammonium | cytosol | - | tynA | -
DPCHR | 2-L-Carboxy-2,3-dihydroindole-5,6-quinone + H+ ⇌ CO2 + Dopamine | cytosol | - | ABAYE1027 | -
DHI56 | CO2 + Dopamine ⇌ Dhi562 | cytosol | - | - | -
FBFM3 | 4-Hydroxyphenylacetaldehyde + NADPH + O2 ⇌ S)-4-Hydroxymandelonitrile + NADP+ | cytosol | - | ABAYE0129 or ABAYE0435 or ABAYE2606 or ABAYE2614 | -
FLAVO2 | H2O + H+ + 3-hydroxyphenylacetate + NADH + O2 ⇌ 3-4-Dihydroxyphenylacetate + NAD+ | cytosol | - | ABAYE3078 | -
4 hydroxyphenylacetate 3 monooxygenase nadh | 4-Hydroxyphenylacetate + H+ + NADH + O2 ⇌ 3-4-Dihydroxyphenylacetate + H2O + NAD+ | cytosol | 1.14.14.9 | ABAYE3078 | -
CAOPT2 | O2 + Tyramine ⇌ 4-Hydroxyphenylacetate + Hydrogen peroxide + Ammonium | cytosol | - | tynA | -
OMP | N-methyltyraminium + S-Adenosyl-L-methionine ⇌ Hordenine + S-Adenosyl-L-homocysteine | cytosol | - | ABAYE0624 or ABAYE2481 or ABAYE2566 or ABAYE2771 or ABAYE2871 | -
BKCT | Glycine + 4 Hydroxyphenylacetyl CoA C29H42N7O18P3S ⇌ CoA + 4-Hydroxyphenylacetylglycine | cytosol | - | ABAYE0497 or ABAYE0625 or ABAYE1513 or ABAYE1675 or ABAYE1715 or ABAYE2153 or ABAYE2367 or ABAYE2457 or ABAYE2483 or ABAYE3572 or ABAYE3588 | -

Subsystem: Tyrosine metabolism